L-histidine biosynthesis in an organism or community that the file does not name
Subsystem of MAGs_co_8030 (ParkinsonLab/ChickenGIT_modeling), a genome-scale metabolic model of an organism or community that the file does not name. It holds 11 reactions and 7 genes.

reaction | equation | compartment | EC | gene rule | PMID
1-(5-phospho-D-ribosyl)-ATP:diphosphate phospho-alpha-D-ribosyl-transferase | ATP + PRPP -> H+ + PPi + Phosphoribosyl-ATP | cytosol | 2.4.2.17 | MAGs_co_8030_fna2_64937_65788 | -
Phosphoribosyl-ATP pyrophosphohydrolase | H2O + Phosphoribosyl-ATP -> 2 H+ + PPi + Phosphoribosyl-AMP | cytosol | 3.6.1.31 | - | -
1-(5-phospho-D-ribosyl)-AMP 1,6-hydrolase | H2O + Phosphoribosyl-AMP <-> phosphoribosylformiminoaicar-phosphate | cytosol | 3.5.4.19 | - | -
N-(5'-Phospho-D-ribosylformimino)-5-amino-1- (5''-phospho-D-ribosyl)-4-imidazolecarboxamide ketol-isomerase | H+ + phosphoribosylformiminoaicar-phosphate <-> phosphoribulosylformimino-AICAR-phosphate | cytosol | 5.3.1.16 | MAGs_co_8030_fna10_3356_2643 | -
Imidazole-glycerol-3-phosphate synthase | 2 H+ + L-Glutamate + D-erythro-imidazol-glycerol-phosphate + AICAR <-> L-Glutamine + phosphoribulosylformimino-AICAR-phosphate | cytosol | 4.3.2.10 | MAGs_co_8030_fna3_28512_27691 | -
L-Histidinol-phosphate phosphohydrolase | H2O + L-histidinol-phosphate -> Phosphate + L-Histidinol | cytosol | 3.1.3.15 | MAGs_co_8030_fna63_8630_7602 | -
L-Histidinol:NAD+ oxidoreductase | H2O + 2 NAD + L-Histidinol -> 3 H+ + 2 NADH + L-Histidine | cytosol | 1.1.1.23 | MAGs_co_8030_fna2_40788_39592 | -
L-Histidinol:NAD+ oxidoreductase | NAD + L-Histidinol <-> H+ + NADH + L-Histidinal | cytosol | 1.1.1.23 | MAGs_co_8030_fna2_40788_39592 | -
L-Histidinal:NAD+ oxidoreductase | H2O + NAD + L-Histidinal -> 2 H+ + NADH + L-Histidine | cytosol | 1.1.1.23 | MAGs_co_8030_fna2_40788_39592 | -
5-Amino-2-oxopentanoate:2-oxoglutarate aminotransferase | 2-Oxoglutarate + L-histidinol-phosphate <-> L-Glutamate + imidazole acetol-phosphate | cytosol | 2.6.1.9 | MAGs_co_8030_fna5_361_1419 | -
D-erythro-1-(Imidazol-4-yl)glycerol 3-phosphate hydro-lyase | D-erythro-imidazol-glycerol-phosphate -> H2O + imidazole acetol-phosphate | cytosol | 4.2.1.19 | MAGs_co_8030_fna9_1186_1755 | -

Genes: MAGs_co_8030_fna2_64937_65788, MAGs_co_8030_fna2_40788_39592, MAGs_co_8030_fna63_8630_7602, MAGs_co_8030_fna5_361_1419, MAGs_co_8030_fna9_1186_1755, MAGs_co_8030_fna3_28512_27691, MAGs_co_8030_fna10_3356_2643